Cardiolipin Biosynthesis CL(20:2(11Z,14Z)/20:5(5Z,8Z,11Z,14Z,17Z)/20:3(11Z,14Z,17Z)/16:0) (SMP0251624)

Organism: Homo sapiens
Category: Metabolite Pathway / Metabolic

Summary:
Cardiolipin (CL) is an important component of the inner mitochondrial membrane where it constitutes about 20% of the total lipid composition. It is essential for the optimal function of numerous enzymes that are involved in mitochondrial energy metabolism (Wikipedia). Cardiolipin biosynthesis occurs mainly in the mitochondria, but there also exists an alternative synthesis route for CDP-diacylglycerol that takes place in the endoplasmic reticulum. This second route may supplement this pathway. All membrane-localized enzymes are coloured dark green in the image. First, dihydroxyacetone phosphate (or glycerone phosphate) from glycolysis is used by the cytosolic enzyme glycerol-3-phosphate dehydrogenase [NAD(+)] to synthesize sn-glycerol 3-phosphate. Second, the mitochondrial outer membrane enzyme glycerol-3-phosphate acyltransferase esterifies an acyl-group to the sn-1 position of sn-glycerol 3-phosphate to form 1-acyl-sn-glycerol 3-phosphate (lysophosphatidic acid or LPA). Third, the enzyme 1-acyl-sn-glycerol-3-phosphate acyltransferase converts LPA into phosphatidic acid (PA or 1,2-diacyl-sn-glycerol 3-phosphate) by esterifying an acyl-group to the sn-2 position of the glycerol backbone. PA is then transferred to the inner mitochondrial membrane to continue cardiolipin synthesis. Fourth, magnesium-dependent phosphatidate cytidylyltransferase catalyzes the conversion of PA into CDP-diacylglycerol. Fifth, CDP-diacylglycerol--glycerol-3-phosphate 3-phosphatidyltransferase synthesizes phosphatidylglycerophosphate (PGP). Sixth, phosphatidylglycerophosphatase and protein-tyrosine phosphatase dephosphorylates PGP to form phosphatidylglycerol (PG). Last, cardiolipin synthase catalyzes the synthesis of cardiolipin by transferring a phosphatidyl group from a second CDP-diacylglycerol to PG. It requires a divalent metal cation cofactor.

Proteins:
Glycerol-3-phosphate dehydrogenase [NAD(+)], cytoplasmic (GPD1, P21695); 1-Acyl-sn-glycerol-3-phosphate acyltransferase epsilon (AGPAT5, Q9NUQ2); Phosphatidate cytidylyltransferase 2 (CDS2, O95674); CDP-diacylglycerol--glycerol-3-phosphate 3-phosphatidyltransferase, mitochondrial (PGS1, Q32NB8); Phosphatidylglycerophosphatase and protein-tyrosine phosphatase 1 (PTPMT1, Q8WUK0); Cardiolipin synthase (CRLS1, Q9UJA2); Glycerol-3-phosphate acyltransferase

Genes in the diagram:
GPAM

Metabolites:
Coenzyme A; Cytidine monophosphate; Cytidine triphosphate; Dihydroxyacetone phosphate; Eicosadienoyl-CoA; Eicosapentaenoyl-CoA; Glycerol 3-phosphate; Hydrogen Ion; LysoPA(20:2(11Z,14Z)/0:0); NAD; NADH; PA(20:2(11Z,14Z)/20:5(5Z,8Z,11Z,14Z,17Z)); PG(16:0/16:0); Phosphate; Pyrophosphate; Water

Reactions among these elements:
1. Dihydroxyacetone phosphate + NADH => Glycerol 3-phosphate + NAD; catalysed by Glycerol-3-phosphate dehydrogenase [NAD(+)], cytoplasmic (GPD1)
2. Eicosadienoyl-CoA + Glycerol 3-phosphate => Coenzyme A + LysoPA(20:2(11Z,14Z)/0:0); catalysed by Glycerol-3-phosphate acyltransferase (GPAM)
3. LysoPA(20:2(11Z,14Z)/0:0) + Eicosapentaenoyl-CoA => Coenzyme A + PA(20:2(11Z,14Z)/20:5(5Z,8Z,11Z,14Z,17Z)); catalysed by 1-Acyl-sn-glycerol-3-phosphate acyltransferase epsilon

References:
PMID 16678169, PMID 21173190, PMID 22409430, PMID 16460752, PMID 24549054, PMID 7772607, PMID 14702039, PMID 17974005